One subsystem of Lactobacillus ruminis strain GRL1172 (Tjmoutinho/Lactobacillus), a genome-scale metabolic model of Ligilactobacillus ruminis: 4 reactions and 4 genes.
The model file names no subsystems; reactions are grouped by the subsystem or pathway that their identifiers have in BiGG, VMH, KEGG or MetaCyc, so a group may be only a fragment of its pathway.

reaction | equation | compartment | EC | gene rule | PMID
Palmitoyl-CoA:retinol O-acyltransferase | Palmitoyl-CoA + Retinol <=> CoA + Retinol palmitate | cytosol | 2.3.1.76 | 1623_._15_._peg_._230 | -
Acyl-CoA:retinol O-acyltransferase | Retinol + Acyl-CoA <=> CoA + H+ + Retinyl ester | cytosol | 2.3.1.76 | 1623_._15_._peg_._230 | -
Retinol:NAD+ oxidoreductase | NAD + Retinol <=> NADH + H+ + Retinal | cytosol | 1.1.1.1, 1.1.1.105 | 1623_._15_._peg_._1385 or 1623_._15_._peg_._1815 or 1623_._15_._peg_._1954 | -
Palmitoyl-CoA:retinol O-acyltransferase | Palmitoyl-CoA + 11-cis-Retinol <=> CoA + 11-cis-Retinyl palmitate | cytosol | 2.3.1.76 | 1623_._15_._peg_._230 | -

Genes: 1623_._15_._peg_._230, 1623_._15_._peg_._1385, 1623_._15_._peg_._1815, 1623_._15_._peg_._1954

Subsystem: Retinol metabolism